Pathway: Methane metabolism - Streptomyces sp. BRB040
KEGG pathway stbr00680
Organism: Streptomyces sp. BRB040 (Prokaryotes > Bacteria > Actinomycetota > Streptomyces)
Projected from a reference pathway through KEGG orthologs, so not all of it need apply to this organism.
Only part of this genome's gene assignments is listed here.
Class: Metabolism > Energy metabolism

[Serine biosynthesis, glycerate-3P => serine (module M00020, complete in this genome)]
Step 1: 3-Phospho-D-glycerate => 3-Phosphonooxypyruvate. 3-Phospho-D-glycerate + NAD+ <=> 3-Phosphonooxypyruvate + NADH + H+ (R01513, EC 1.1.1.95). Catalysed by D-3-phosphoglycerate dehydrogenase / 2-oxoglutarate reductase: serA (ABDE16_10360).
Step 2: 3-Phosphonooxypyruvate => O-Phospho-L-serine. O-Phospho-L-serine + 2-Oxoglutarate <=> 3-Phosphonooxypyruvate + L-Glutamate (R04173, EC 2.6.1.52). Catalysed by phosphoserine aminotransferase: serC (ABDE16_20460).
Step 3: O-Phospho-L-serine => L-Serine. O-Phospho-L-serine + H2O <=> L-Serine + Orthophosphate (R00582, EC 3.1.3.3). Catalysed by phosphoserine phosphatase: serB (ABDE16_28250).

[F420 biosynthesis, archaea (module M00378, partly present)]
Step 1: 5-Amino-6-(1-D-ribitylamino)uracil => 5-Amino-5-(4-hydroxybenzyl)-6-(D-ribitylimino)-5,6-dihydrouracil. 5-Amino-6-(1-D-ribitylamino)uracil + L-Tyrosine + S-Adenosyl-L-methionine <=> 5-Amino-5-(4-hydroxybenzyl)-6-(D-ribitylimino)-5,6-dihydrouracil + Iminoglycine + L-Methionine + 5'-Deoxyadenosine (R12161, EC 2.5.1.147). Catalysed by FO synthase: ABDE16_28710.
Step 2: 5-Amino-5-(4-hydroxybenzyl)-6-(D-ribitylimino)-5,6-dihydrouracil => 7,8-Didemethyl-8-hydroxy-5-deazariboflavin. 5-Amino-5-(4-hydroxybenzyl)-6-(D-ribitylimino)-5,6-dihydrouracil + S-Adenosyl-L-methionine <=> 7,8-Didemethyl-8-hydroxy-5-deazariboflavin + Ammonia + L-Methionine + 5'-Deoxyadenosine (R12162, EC 4.3.1.32). Catalysed by FO synthase: ABDE16_28710.
Step 3: New starting compound: (2S)-2-Phospholactate => (2S)-Lactyl-2-diphospho-5'-guanosine. (2S)-2-Phospholactate + GTP <=> (2S)-Lactyl-2-diphospho-5'-guanosine + Diphosphate (R09397, EC 2.7.7.68). Catalysed by 2-phospho-L-lactate/phosphoenolpyruvate guanylyltransferase: cofC (ABDE16_10115).
Step 4: (2S)-Lactyl-2-diphospho-5'-guanosine + 7,8-Didemethyl-8-hydroxy-5-deazariboflavin => Coenzyme F420-0. 7,8-Didemethyl-8-hydroxy-5-deazariboflavin + (2S)-Lactyl-2-diphospho-5'-guanosine <=> Coenzyme F420-0 + GMP (R09398, EC 2.7.8.28). Catalysed by LPPG:FO 2-phospho-L-lactate transferase: cofD (ABDE16_21880).
Step 5: Coenzyme F420-0 => Coenzyme F420-1. Reaction R09399.
Step 6: Coenzyme F420-1 => Coenzyme F420. Reaction R09400.

[Further reactions]
- 2-Phospho-D-glycerate <=> Phosphoenolpyruvate. 2-Phospho-D-glycerate <=> Phosphoenolpyruvate + H2O (R00658, EC 4.2.1.11). Catalysed by enolase 1/2/3: eno (ABDE16_21510).
- Phosphoenolpyruvate => Oxaloacetate. Orthophosphate + Oxaloacetate <=> H2O + Phosphoenolpyruvate + CO2 (R00345, EC 4.1.1.31). Catalysed by phosphoenolpyruvate carboxylase: ppc (ABDE16_21370).
- Acetyl phosphate <=> Acetyl-CoA. Acetyl-CoA + Orthophosphate <=> CoA + Acetyl phosphate (R00230, EC 2.3.1.8). Catalysed by phosphate acetyltransferase: pta (ABDE16_11255).
- Acetate <=> Acetyl-CoA. ATP + Acetate + CoA <=> AMP + Diphosphate + Acetyl-CoA (R00235, EC 6.2.1.1). Catalysed by acetyl-CoA synthetase: ibuL (ABDE16_07200), acs (ABDE16_31900).
- D-Fructose 1,6-bisphosphate => D-Fructose 6-phosphate. D-Fructose 1,6-bisphosphate + H2O <=> D-Fructose 6-phosphate + Orthophosphate (R00762, EC 3.1.3.11). Catalysed by fructose-1,6-bisphosphatase II: glpX (ABDE16_13305).
- Phosphoenolpyruvate => Enolpyruvoyl-2-diphospho-5'-guanosine. Phosphoenolpyruvate + GTP <=> Enolpyruvoyl-2-diphospho-5'-guanosine + Diphosphate (R12646, EC 2.7.7.105). Catalysed by 2-phospho-L-lactate/phosphoenolpyruvate guanylyltransferase: cofC.
- Enolpyruvoyl-2-diphospho-5'-guanosine + 7,8-Didemethyl-8-hydroxy-5-deazariboflavin => Dehydro coenzyme F420-0. Enolpyruvoyl-2-diphospho-5'-guanosine + 7,8-Didemethyl-8-hydroxy-5-deazariboflavin <=> GMP + Dehydro coenzyme F420-0 (R12648, EC 2.7.8.28). Catalysed by LPPG:FO 2-phospho-L-lactate transferase: cofD.
- Formate => CO2. Formate + NAD+ <=> H+ + CO2 + NADH (R00519, EC 1.17.1.9). Catalysed by formate dehydrogenase major subunit: fdh (ABDE16_03790).

[Modules complete in this genome]
- Serine biosynthesis, glycerate-3P => serine (M00020)
